# Phenylalanine metabolism - Aeromonas sp. 1805
KEGG pathway aerz00360
Organism: Aeromonas sp. 1805 (Prokaryotes > Bacteria > other Gammaproteobacteria > Aeromonas)
Projected from a reference pathway through KEGG orthologs, so not all of it need apply to this organism.
Class: Metabolism > Amino acid metabolism

Reactions
Phenylpyruvate <=> L-Phenylalanine. L-Phenylalanine + 2-Oxoglutarate <=> Phenylpyruvate + L-Glutamate (R00694, EC 2.6.1.1, 2.6.1.57, 2.6.1.9). Catalysed by aspartate aminotransferase: E5E96_15575; histidinol-phosphate aminotransferase: hisC (E5E96_19020); aromatic-amino-acid transaminase: E5E96_10405.
D-Phenylalanine => Phenylpyruvate. D-Phenylalanine + H2O + Quinone <=> Phenylpyruvate + Ammonia + Hydroquinone (R01374, EC 1.4.5.1). Catalysed by D-amino-acid dehydrogenase: E5E96_17520.
Phenylpyruvate => 2-Hydroxyphenylacetate. Phenylpyruvate + Oxygen <=> 2-Hydroxyphenylacetate + CO2 (R01372, EC 1.13.11.27). Catalysed by 4-hydroxyphenylpyruvate dioxygenase: hppD (E5E96_21250).
2-Phenylacetamide => Phenylacetic acid. 2-Phenylacetamide + H2O <=> Phenylacetic acid + Ammonia (R02540, EC 3.5.1.4). Catalysed by amidase: E5E96_11000.
L-Phenylalanine => N-Acetyl-L-phenylalanine. Acetyl-CoA + L-Phenylalanine <=> CoA + N-Acetyl-L-phenylalanine (R00693, EC 2.3.1.53). Catalysed by L-phenylalanine/L-methionine N-acetyltransferase: E5E96_05760.
L-Phenylalanine => L-Tyrosine. Tetrahydrobiopterin + L-Phenylalanine + Oxygen <=> Dihydrobiopterin + L-Tyrosine + H2O (R01795, EC 1.14.16.1). Catalysed by phenylalanine-4-hydroxylase: E5E96_17115.
